A KEGG organism pathway
Organism: Corynebacterium glutamicum SCgG1 (Prokaryotes > Bacteria > Actinomycetota > Corynebacterium)
Derived from the reference map by orthology, which does not show that the pathway is active here.

[Reaction sequence 1 (genes listed for only part of it)]
1) Phosphoenolpyruvate + D-Erythrose 4-phosphate => 2-Dehydro-3-deoxy-D-arabino-heptonate 7-phosphate. Phosphoenolpyruvate + D-Erythrose 4-phosphate + H2O <=> 2-Dehydro-3-deoxy-D-arabino-heptonate 7-phosphate + Orthophosphate (R01826, EC 2.5.1.54). Catalysed by 3-deoxy-7-phosphoheptulonate synthase: C624_05770, C624_10545.
2) 2-Dehydro-3-deoxy-D-arabino-heptonate 7-phosphate => 3-Dehydroquinate. 2-Dehydro-3-deoxy-D-arabino-heptonate 7-phosphate <=> 3-Dehydroquinate + Orthophosphate (R03083, EC 4.2.3.4). Catalysed by 3-dehydroquinate synthase: aroB (C624_08860).
3) 3-Dehydroquinate <=> 3-Dehydroshikimate. 3-Dehydroquinate <=> 3-Dehydroshikimate + H2O (R03084, EC 4.2.1.10). Catalysed by 3-dehydroquinate dehydratase II: C624_02470.
4) 3-Dehydroshikimate <=> Shikimate. Reaction R02413. No gene is listed for this step.
5) Shikimate => Shikimate 3-phosphate. ATP + Shikimate <=> ADP + Shikimate 3-phosphate (R02412, EC 2.7.1.71). Catalysed by shikimate kinase: aroK (C624_08865).
6) Shikimate 3-phosphate <=> 5-O-(1-Carboxyvinyl)-3-phosphoshikimate. Phosphoenolpyruvate + Shikimate 3-phosphate <=> Orthophosphate + 5-O-(1-Carboxyvinyl)-3-phosphoshikimate (R03460, EC 2.5.1.19). Catalysed by 3-phosphoshikimate 1-carboxyvinyltransferase: C624_04600.
7) 5-O-(1-Carboxyvinyl)-3-phosphoshikimate => Chorismate. 5-O-(1-Carboxyvinyl)-3-phosphoshikimate <=> Chorismate + Orthophosphate (R01714, EC 4.2.3.5). Catalysed by chorismate synthase: C624_08870.

[Reaction sequence 2]
1) Chorismate => Anthranilate. Chorismate + Ammonia <=> Anthranilate + Pyruvate + H2O (R00985, EC 4.1.3.27). Catalysed by anthranilate synthase component I: C624_14870; anthranilate synthase component II: C624_14875. Alternatively: Chorismate + L-Glutamine <=> Anthranilate + Pyruvate + L-Glutamate (R00986, EC 4.1.3.27). Catalysed by anthranilate synthase component I: C624_14870; anthranilate synthase component II: C624_14875.
2) Anthranilate <=> N-(5-Phospho-D-ribosyl)anthranilate. N-(5-Phospho-D-ribosyl)anthranilate + Diphosphate <=> Anthranilate + 5-Phospho-alpha-D-ribose 1-diphosphate (R01073, EC 2.4.2.18). Catalysed by anthranilate phosphoribosyltransferase: trpD (C624_14880).
3) N-(5-Phospho-D-ribosyl)anthranilate <=> 1-(2-Carboxyphenylamino)-1-deoxy-D-ribulose 5-phosphate (R03509, EC 5.3.1.24). Catalysed by indole-3-glycerol phosphate synthase / phosphoribosylanthranilate isomerase: C624_14885.
4) 1-(2-Carboxyphenylamino)-1-deoxy-D-ribulose 5-phosphate <=> Indoleglycerol phosphate. 1-(2-Carboxyphenylamino)-1-deoxy-D-ribulose 5-phosphate <=> Indoleglycerol phosphate + CO2 + H2O (R03508, EC 4.1.1.48). Catalysed by indole-3-glycerol phosphate synthase: C624_10110; indole-3-glycerol phosphate synthase / phosphoribosylanthranilate isomerase: C624_14885.
5) Indoleglycerol phosphate <=> L-Tryptophan. L-Serine + Indoleglycerol phosphate <=> L-Tryptophan + D-Glyceraldehyde 3-phosphate + H2O (R02722, EC 4.2.1.20). Catalysed by tryptophan synthase alpha chain: trpA (C624_14895); tryptophan synthase beta chain: C624_14890.

[Reaction sequence 3]
1) Chorismate <=> Prephenate (R01715, EC 5.4.99.5). Catalysed by chorismate mutase: C624_05185.
2) Prephenate => Phenylpyruvate. Prephenate <=> Phenylpyruvate + H2O + CO2 (R01373, EC 4.2.1.51). Catalysed by prephenate dehydratase: C624_14210.
3) Phenylpyruvate <=> L-Phenylalanine. L-Phenylalanine + 2-Oxoglutarate <=> Phenylpyruvate + L-Glutamate (R00694, EC 2.6.1.9). Catalysed by histidinol-phosphate aminotransferase: C624_01445, C624_10160.

[Reaction sequence 4]
1) Chorismate <=> Prephenate. Reaction R01715 (C624_05185), as in step 1 of reaction sequence 3.
2) Prephenate <=> 3-(4-Hydroxyphenyl)pyruvate. Prephenate + NAD+ <=> 3-(4-Hydroxyphenyl)pyruvate + CO2 + NADH + H+ (R01728, EC 1.3.1.12). Catalysed by prephenate dehydrogenase: C624_01460.
3) 3-(4-Hydroxyphenyl)pyruvate <=> L-Tyrosine. L-Tyrosine + 2-Oxoglutarate <=> 3-(4-Hydroxyphenyl)pyruvate + L-Glutamate (R00734, EC 2.6.1.9). Catalysed by histidinol-phosphate aminotransferase: C624_01445, C624_10160.

[Further reactions]
  L-Arogenate => L-Phenylalanine. L-Arogenate <=> L-Phenylalanine + H2O + CO2 (R00691, EC 4.2.1.51). Catalysed by prephenate dehydratase: C624_14210.
  3-Dehydroshikimate => 3,4-Dihydroxybenzoate. 3-Dehydroshikimate <=> 3,4-Dihydroxybenzoate + H2O (R01627, EC 4.2.1.118). Catalysed by 3-dehydroshikimate dehydratase: C624_02465.
  Shikimate <=> 3-Dehydroshikimate. Shikimate + NAD+ <=> 3-Dehydroshikimate + NADH + H+ (R06847, EC 1.1.1.24). Catalysed by quinate/shikimate dehydrogenase (NAD+): C624_02475.
  Indoleglycerol phosphate <=> Indole. Indoleglycerol phosphate <=> Indole + D-Glyceraldehyde 3-phosphate (R02340, EC 4.2.1.20). Catalysed by tryptophan synthase alpha chain: trpA; tryptophan synthase beta chain: C624_14890.
  Indole => L-Tryptophan. L-Serine + Indole <=> L-Tryptophan + H2O (R00674, EC 4.2.1.20). Catalysed by tryptophan synthase alpha chain: trpA; tryptophan synthase beta chain: C624_14890.
  Quinate <=> 3-Dehydroquinate. Quinate + NAD+ <=> 3-Dehydroquinate + NADH + H+ (R01872, EC 1.1.1.24). Catalysed by quinate/shikimate dehydrogenase (NAD+): C624_02475.

[Other genes on the map]
  C624_10135: phosphoribosyl isomerase

This pathway is Phenylalanine, tyrosine and tryptophan biosynthesis - Corynebacterium glutamicum SCgG1.
KEGG pathway cgs00400
Class: Metabolism > Amino acid metabolism

[Modules complete in this genome]
  Shikimate pathway, phosphoenolpyruvate + erythrose-4P => chorismate (M00022)
  Tryptophan biosynthesis, chorismate => tryptophan (M00023)
